lane122s000601_bin.9.p (franciscozorrilla/soil_auxo): Tyrosine, Tryptophan, and Phenylalanine Metabolism
Organism: an organism or community that the file does not name
16 reactions and 11 genes.
The model file names no subsystems; reactions are grouped by the subsystem or pathway that their identifiers have in BiGG, VMH, KEGG or MetaCyc, so a group may be only a fragment of its pathway.

1. Phenylalanine transaminase, EC 2.6.1.1, 2.6.1.5, 2.6.1.57, 2.6.1.9
   2-Oxoglutarate + L-Phenylalanine ⇌ L-Glutamate + Phenylpyruvate  (cytosol)
   Genes: NODE_117_length_3179_cov_2_406834_1 or NODE_19_length_6396_cov_2_169964_6 or NODE_75_length_3718_cov_2_834386_4

2. Tyrosine transaminase, EC 2.6.1.1, 2.6.1.5, 2.6.1.57, 2.6.1.9
   2-Oxoglutarate + L-Tyrosine ⇌ 3-(4-Hydroxyphenyl)pyruvate + L-Glutamate  (cytosol)
   Genes: NODE_117_length_3179_cov_2_406834_1 or NODE_19_length_6396_cov_2_169964_6

3. 3-phosphoshikimate 1-carboxyvinyltransferase, EC 2.5.1.19
   Phosphoenolpyruvate + Shikimate 5-phosphate ⇌ 5-O-(1-Carboxyvinyl)-3-phosphoshikimate + Phosphate  (cytosol)
   Genes: NODE_117_length_3179_cov_2_406834_3

4. Chorismate synthase, EC 4.2.3.5
   5-O-(1-Carboxyvinyl)-3-phosphoshikimate → Chorismate + Phosphate  (cytosol)
   Genes: NODE_117_length_3179_cov_2_406834_2

5. Anthranilate synthase, EC 4.1.3.27
   Chorismate + L-Glutamine → Anthranilate + L-Glutamate + H+ + Pyruvate  (cytosol)
   Genes: NODE_266_length_2023_cov_1_878212_2

6. Anthranilate phosphoribosyltransferase, EC 2.4.2.18
   Anthranilate + 5-Phospho-alpha-D-ribose 1-diphosphate → Diphosphate + N-(5-Phospho-D-ribosyl)anthranilate  (cytosol)
   Genes: NODE_266_length_2023_cov_1_878212_2 or NODE_266_length_2023_cov_1_878212_3

7. Phosphoribosylanthranilate isomerase (irreversible), EC 5.3.1.24
   N-(5-Phospho-D-ribosyl)anthranilate → 1-(2-Carboxyphenylamino)-1-deoxy-D-ribulose 5-phosphate  (cytosol)

8. Indole-3-glycerol-phosphate synthase, EC 4.1.1.48
   1-(2-Carboxyphenylamino)-1-deoxy-D-ribulose 5-phosphate + H+ → C'-(3-Indolyl)-glycerol 3-phosphate + CO2 + H2O  (cytosol)
   Genes: NODE_17_length_6560_cov_1_283973_6

9. Tryptophan synthase (indoleglycerol phosphate), EC 4.2.1.20
   C'-(3-Indolyl)-glycerol 3-phosphate + L-Serine → Glyceraldehyde 3-phosphate + H2O + L-Tryptophan  (cytosol)
   Genes: NODE_17_length_6560_cov_1_283973_4 or NODE_17_length_6560_cov_1_283973_5 or (NODE_17_length_6560_cov_1_283973_4 and NODE_17_length_6560_cov_1_283973_5)

10. Tryptophan synthase (indoleglycerol phosphate), EC 4.1.2.8, 4.2.1.20
   C'-(3-Indolyl)-glycerol 3-phosphate → Glyceraldehyde 3-phosphate + Indole  (cytosol)
   Genes: NODE_17_length_6560_cov_1_283973_4

11. Tryptophan synthase (indole), EC 4.2.1.122, 4.2.1.20
   Indole + L-Serine → H2O + L-Tryptophan  (cytosol)
   Genes: NODE_17_length_6560_cov_1_283973_5

12. Chorismate mutase, EC 5.4.99.5
   Chorismate → Prephenate  (cytosol)
   Genes: NODE_263_length_2051_cov_1_510638_2

13. Prephenate dehydratase, EC 4.2.1.51, 4.2.1.91
   H+ + Prephenate → CO2 + H2O + Phenylpyruvate  (cytosol)
   Genes: NODE_263_length_2051_cov_1_510638_2

14. 3-deoxy-D-arabino-heptulosonate 7-phosphate synthetase, EC 2.5.1.54
   D-Erythrose 4-phosphate + H2O + Phosphoenolpyruvate → 2-Dehydro-3-deoxy-D-arabino-heptonate 7-phosphate + Phosphate  (cytosol)

15. 3-dehydroquinate dehydratase, irreversible, EC 4.2.1.10
   3-Dehydroquinate → 3-Dehydroshikimate + H2O  (cytosol)

16. Shikimate dehydrogenase, EC 1.1.1.25, 1.1.1.282
   3-Dehydroshikimate + H+ + NADPH ⇌ NADP+ + Shikimate  (cytosol)